Generic genome-scale metabolic model of Homo sapiens (QuantitativeBiology/ai-hackathon-humangem): Linoleate metabolism
Organism: Homo sapiens
35 reactions and 59 genes.

reaction | equation | compartment | EC | gene rule | PMID
linoleate:oxygen 9-oxidoreductase | linoleate + O2 → 9(S)-HPODE | cytosol | - | - | -
prostaglandin-endoperoxide synthase (9(S)-HPODE) | 9(S)-HPODE + H+ + NADPH ⇌ 9-hydroxyoctadecadienoate + H2O + NADP+ | cytosol | 1.14.99.1 | PTGS2 or PTGS1 | -
linoleate:oxygen 11S-oxidoreductase | linoleate + O2 → 11-HpODE | cytosol | 1.13.11.45 | - | 11686005
Linoleate:oxygen 13-oxidoreductase | linoleate + O2 → 13(S)-HPODE | cytosol | 1.13.11.12, 1.13.11.33 | ALOX15 or ALOX15B | -
glutathione peroxidase (13(S)-HPODE) | 13(S)-HPODE + H+ + NADPH → 13(S)-HODE + H2O + NADP+ | cytosol | 1.11.1.9 | GPX7 or PRDX6 or GPX8 or GPX4 or GPX2 or GPX6 or GPX3 or GPX5 or GPX1 | -
13(S)-HPODE hydrolysis | 13(S)-HPODE + H2O ⇌ 4-hydroperoxy-2-nonenal + nonanoic acid | cytosol | - | - | 11408659, 11686005
4-hydroperoxy-2-nonenal to 4-oxo-2-nonenal conversion | 4-hydroperoxy-2-nonenal ⇌ 4-oxo-2-nonenal + H2O | cytosol | - | - | 11408659, 11686005
1-hydroperoxy-8-carboxyoctyl-3,4... to 4-oxo-2-nonenal conversion | 1-hydroperoxy-8-carboxyoctyl-3,4-epoxynon-(2E)-enyl-ether ⇌ 4-oxo-2-nonenal + azelaic acid + 3 H+ | cytosol | - | - | 11686005, 11408659
1-hydroperoxy-8-carboxyoctyl-3,4... to 3,4-epoxynonanal conversion | 1-hydroperoxy-8-carboxyoctyl-3,4-epoxynon-(2E)-enyl-ether ⇌ 3,4-epoxynonanal + azelaic acid + H+ | cytosol | - | - | 11686005, 11408659
3,4-epoxynonanal to 4-hydroxy-2-nonenal conversion | 3,4-epoxynonanal ⇌ 4-hydroxy-2-nonenal | cytosol | - | - | 11686005, 11408659
13(S)-HPODE to 13-oxy-radical-octadecadienoate conversion | 13(S)-HPODE + ferricytochrome C + H+ ⇌ 13-oxy-radical-octadecadienoate + ferrocytochrome C + H2O | cytosol | - | - | -
13-oxo-(9Z,11E)-tridecadienoate to 13-oxy-radical-octadecadienoate conversion | 13-oxo-(9Z,11E)-tridecadienoate + pentyl radical ⇌ 13-oxy-radical-octadecadienoate | cytosol | - | - | 11742529
12,13-epoxylinoleic acid-radical to 13-oxy-radical-octadecadienoate conversion | 12,13-epoxylinoleic acid-radical ⇌ 13-oxy-radical-octadecadienoate | cytosol | - | - | 11742529
12,13-epoxy-9-alkoxy-(10E)... to 12,13-epoxy-9-hydroperoxy... conversion | 12,13-epoxy-9-alkoxy-(10E)-octadecenoate + ferricytochrome C + H2O ⇌ 12,13-epoxy-9-hydroperoxy-(10E)-octadecenoate + ferrocytochrome C + H+ | cytosol | - | - | -
12,13-epoxy-9-hydroperoxy... to 12,13-epoxylinoleic acid-radical conversion | 12,13-epoxy-9-hydroperoxy-(10E)-octadecenoate + monodehydroascorbate ⇌ 12,13-epoxylinoleic acid-radical + ascorbate + O2 | cytosol | - | - | 11742529
unspecific monooxygenase (linoleate) | H+ + linoleate + NADPH + O2 → 9(10)-EpOME + H2O + NADP+ | cytosol | 1.14.14.1 | CYP3A43 or CYP2D6 or CYP3A5 or CYP2E1 or CYP2J2 or CYP1B1 or CYP2C9 or CYP2C8 or CYP1A1 or CYP1A2 or CYP4B1 or CYP2U1 or CYP3A4 or CYP2C19 or CYP2S1 or CYP4F11 or CYP4Z1 or CYP4F12 or CYP4F8 or CYP2B6 or CYP2F1 or CYP2A13 or CYP2A7 or CYP2A6 | -
9(10)-EpOME hydrolase | 9(10)-EpOME + H2O ⇌ 9,10-hydroxyoctadec-12(Z)-enoate | cytosol | 3.3.2.9, 3.3.2.10 | EPHX2 or EPHX1 | 10933884
glucuronosyltransferase (9,10-hydroxyoctadec-12(Z)-enoate) | 9,10-hydroxyoctadec-12(Z)-enoate + UDP-glucuronate ⇌ 9-hydroxy-10-O-D-glucuronoside-(12Z)-octadecenoate + H+ + UDP | cytosol | 2.4.1.17 | UGT2B10 or UGT2A3 or UGT2B28 or UGT3A1 or UGT2B4 or UGT1A6 or UGT3A2 or UGT2B7 or UGT2A1 or UGT2B15 or UGT2B17 or UGT2B11 or UGT1A5 or UGT1A9 or UGT1A1 or UGT1A8 or UGT1A10 or UGT1A3 or UGT1A7 or UGT1A4 | 10933884
glucuronosyltransferase (10-hydroxy-octadec-(12Z)-enoate-9-beta-D-glucuronide) | 10-hydroxy-octadec-(12Z)-enoate-9-beta-D-glucuronide + H+ + UDP ⇌ 9,10-hydroxyoctadec-12(Z)-enoate + UDP-glucuronate | cytosol | 2.4.1.17 | UGT2B10 or UGT2A3 or UGT2B28 or UGT3A1 or UGT2B4 or UGT1A6 or UGT3A2 or UGT2B7 or UGT2A1 or UGT2B15 or UGT2B17 or UGT2B11 or UGT1A5 or UGT1A9 or UGT1A1 or UGT1A8 or UGT1A10 or UGT1A3 or UGT1A7 or UGT1A4 | 10933884
glucuronosyltransferase (12,13-hydroxyoctadec-9(z)-enoate) | 12,13-hydroxyoctadec-9(z)-enoate + UDP-glucuronate ⇌ 12-hydroxy-13-O-D-glucuronoside-octadec-(9Z)-enoate + H+ + UDP | cytosol | 2.4.1.17 | UGT2B10 or UGT2A3 or UGT2B28 or UGT3A1 or UGT2B4 or UGT1A6 or UGT3A2 or UGT2B7 or UGT2A1 or UGT2B15 or UGT2B17 or UGT2B11 or UGT1A5 or UGT1A9 or UGT1A1 or UGT1A8 or UGT1A10 or UGT1A3 or UGT1A7 or UGT1A4 | 10933884
glucuronosyltransferase (12,13-hydroxyoctadec-9(z)-enoate) | 12,13-hydroxyoctadec-9(z)-enoate + UDP-glucuronate ⇌ 12-O-D-glucuronoside-13-hydroxyoctadec-(9Z)-enoate + H+ + UDP | cytosol | 2.4.1.17 | UGT2B10 or UGT2A3 or UGT2B28 or UGT3A1 or UGT2B4 or UGT1A6 or UGT3A2 or UGT2B7 or UGT2A1 or UGT2B15 or UGT2B17 or UGT2B11 or UGT1A5 or UGT1A9 or UGT1A1 or UGT1A8 or UGT1A10 or UGT1A3 or UGT1A7 or UGT1A4 | 10933884
unspecific monooxygenase (linoleate) | H+ + linoleate + NADPH + O2 → 9(10)-EpOME + H2O + NADP+ | endoplasmic reticulum | 1.14.14.1 | CYP3A43 or CYP2D6 or CYP3A5 or CYP2E1 or CYP2J2 or CYP1B1 or CYP2C9 or CYP2C8 or CYP1A1 or CYP1A2 or CYP4B1 or CYP2U1 or CYP3A4 or CYP2C19 or CYP2S1 or CYP4F11 or CYP4Z1 or CYP4F12 or CYP4F8 or CYP2B6 or CYP2F1 or CYP2A13 or CYP2A7 or CYP2A6 | -
9(10)-EpOME hydrolase | 9(10)-EpOME + H2O ⇌ 9,10-hydroxyoctadec-12(Z)-enoate | endoplasmic reticulum | 3.3.2.9, 3.3.2.10 | EPHX2 or EPHX1 | 10933884
glucuronosyltransferase (9,10-hydroxyoctadec-12(Z)-enoate) | 9,10-hydroxyoctadec-12(Z)-enoate + UDP-glucuronate → 9-hydroxy-10-O-D-glucuronoside-(12Z)-octadecenoate + H+ + UDP | endoplasmic reticulum | 2.4.1.17 | UGT2B10 or UGT2A3 or UGT2B28 or UGT3A1 or UGT2B4 or UGT1A6 or UGT3A2 or UGT2B7 or UGT2A1 or UGT2B15 or UGT2B17 or UGT2B11 or UGT1A5 or UGT1A9 or UGT1A1 or UGT1A8 or UGT1A10 or UGT1A3 or UGT1A7 or UGT1A4 | 10933884
glucuronosyltransferase (9,10-hydroxyoctadec-12(Z)-enoate) | 9,10-hydroxyoctadec-12(Z)-enoate + UDP-glucuronate → 10-hydroxy-octadec-(12Z)-enoate-9-beta-D-glucuronide + H+ + UDP | endoplasmic reticulum | 2.4.1.17 | UGT2B10 or UGT2A3 or UGT2B28 or UGT3A1 or UGT2B4 or UGT1A6 or UGT3A2 or UGT2B7 or UGT2A1 or UGT2B15 or UGT2B17 or UGT2B11 or UGT1A5 or UGT1A9 or UGT1A1 or UGT1A8 or UGT1A10 or UGT1A3 or UGT1A7 or UGT1A4 | 10933884
unspecific monooxygenase (linoleate) | H+ + linoleate + NADPH + O2 → 12(13)-EpOME + H2O + NADP+ | cytosol | 1.14.14.1 | CYP3A43 or CYP2D6 or CYP3A5 or CYP2E1 or CYP2J2 or CYP1B1 or CYP2C9 or CYP2C8 or CYP1A1 or CYP1A2 or CYP4B1 or CYP2U1 or CYP3A4 or CYP2C19 or CYP2S1 or CYP4F11 or CYP4Z1 or CYP4F12 or CYP4F8 or CYP2B6 or CYP2F1 or CYP2A13 or CYP2A7 or CYP2A6 | -
microsomal epoxide hydrolase (12(13)-EpOME) | 12(13)-EpOME + H2O ⇌ 12,13-hydroxyoctadec-9(z)-enoate | cytosol | 3.3.2.9, 3.3.2.10 | EPHX2 or EPHX1 | 10933884
unspecific monooxygenase (linoleate) | H+ + linoleate + NADPH + O2 → 12(13)-EpOME + H2O + NADP+ | endoplasmic reticulum | 1.14.14.1 | CYP3A43 or CYP2D6 or CYP3A5 or CYP2E1 or CYP2J2 or CYP1B1 or CYP2C9 or CYP2C8 or CYP1A1 or CYP1A2 or CYP4B1 or CYP2U1 or CYP3A4 or CYP2C19 or CYP2S1 or CYP4F11 or CYP4Z1 or CYP4F12 or CYP4F8 or CYP2B6 or CYP2F1 or CYP2A13 or CYP2A7 or CYP2A6 | -
microsomal epoxide hydrolase (12(13)-EpOME) | 12(13)-EpOME + H2O ⇌ 12,13-hydroxyoctadec-9(z)-enoate | endoplasmic reticulum | 3.3.2.9, 3.3.2.10 | EPHX2 or EPHX1 | 10933884
glucuronosyltransferase (12,13-hydroxyoctadec-9(z)-enoate) | 12,13-hydroxyoctadec-9(z)-enoate + UDP-glucuronate → 12-hydroxy-13-O-D-glucuronoside-octadec-(9Z)-enoate + H+ + UDP | endoplasmic reticulum | 2.4.1.17 | UGT2B10 or UGT2A3 or UGT2B28 or UGT3A1 or UGT2B4 or UGT1A6 or UGT3A2 or UGT2B7 or UGT2A1 or UGT2B15 or UGT2B17 or UGT2B11 or UGT1A5 or UGT1A9 or UGT1A1 or UGT1A8 or UGT1A10 or UGT1A3 or UGT1A7 or UGT1A4 | 10933884
glucuronosyltransferase (12,13-hydroxyoctadec-9(z)-enoate) | 12,13-hydroxyoctadec-9(z)-enoate + UDP-glucuronate → 12-O-D-glucuronoside-13-hydroxyoctadec-(9Z)-enoate + H+ + UDP | endoplasmic reticulum | 2.4.1.17 | UGT2B10 or UGT2A3 or UGT2B28 or UGT3A1 or UGT2B4 or UGT1A6 or UGT3A2 or UGT2B7 or UGT2A1 or UGT2B15 or UGT2B17 or UGT2B11 or UGT1A5 or UGT1A9 or UGT1A1 or UGT1A8 or UGT1A10 or UGT1A3 or UGT1A7 or UGT1A4 | 10933884
12,13-epoxy-9-alkoxy-(10E)-octadecenoate to octanoate radical conversion | 12,13-epoxy-9-alkoxy-(10E)-octadecenoate + H+ ⇌ octanoate radical + trans-4,5-epoxy-(2E)-decenal | cytosol | - | - | 11742529
12,13-epoxy-9-alkoxy-(10E)-octadecenoate hydrolysis | 12,13-epoxy-9-alkoxy-(10E)-octadecenoate + H2O → 9,10-12,13-diepoxy-octadecanoate + hydroxide | cytosol | - | - | 11686005, 11408659
9,10-12,13-diepoxy-octadecanoate to 1-hydroperoxy-8-carboxyoctyl... conversion | 9,10-12,13-diepoxy-octadecanoate + O2 → 1-hydroperoxy-8-carboxyoctyl-3,4-epoxynon-(2E)-enyl-ether | cytosol | - | - | 11686005, 11408659
enoyl-CoA hydratase (9,10-12,13-diepoxy-octadecanoate) | 9,10-12,13-diepoxy-octadecanoate → 12,13-epoxy-9-alkoxy-(10E)-octadecenoate + H+ | cytosol | 4.2.1.17 | - | 11408659, 11686005